Cell Envelope Biosynthesis in an organism or community that the file does not name
Subsystem of SRR9206439.asm1 (Gibbons-Lab/2021_microbiome_course_data), a genome-scale metabolic model of an organism or community that the file does not name. It holds 44 reactions and 32 genes.
The model file names no subsystems; reactions are grouped by the subsystem or pathway that their identifiers have in BiGG, VMH, KEGG or MetaCyc, so a group may be only a fragment of its pathway.

1. 3-hydroxyacyl-[acyl-carrier-protein] dehydratase (n-C8:0) (3HAD80), EC 2.3.1.-, 2.3.1.85, 2.3.1.86, 4.2.1.58, 4.2.1.59, 4.2.1.61
   (R)-3-Hydroxyoctanoyl-[acyl-carrier protein] => H2O + Trans-Oct-2-enoyl-[acyl-carrier protein]  (cytosol)
   Genes: k141_80_10
   KEGG R04537; MetaNetX MNXR94888

2. Enoyl-[acyl-carrier-protein] reductase (NADH) (n-C8:0) (EAR80x), EC 2.3.1.-
   H+ + NADH + Trans-Oct-2-enoyl-[acyl-carrier protein] => NAD+ + Octanoyl-ACP (n-C8:0ACP)  (cytosol)
   Genes: k141_103_44
   MetaNetX MNXR97867

3. Fatty-acyl-ACP hydrolase (FA80ACPHi), EC 3.1.2.21
   H2O + Octanoyl-ACP (n-C8:0ACP) => Acyl carrier protein + H+ + Octanoate (n-C8:0)  (cytosol)
   MetaNetX MNXR99125

4. Acyl-[acyl-carrier-protein] synthetase  (n-C14:1) (AACPS2), EC 6.2.1.20
   Acyl carrier protein + ATP + Tetradecenoate (n-C14:1) => AMP + Diphosphate + Cis-tetradec-7-enoyl-[acyl-carrier protein] (n-C14:1)  (cytosol)
   Genes: k141_100_56 or k141_43_123 or (k141_100_56 and k141_4_17)
   MetaNetX MNXR95141

5. Acyl-[acyl-carrier-protein] synthetase  (n-C16:1) (AACPS4)
   Acyl carrier protein + ATP + Hexadecenoate (n-C16:1) => AMP + Cis-hexadec-9-enoyl-[acyl-carrier protein] (n-C16:1) + Diphosphate  (cytosol)
   Genes: k141_100_56 or k141_43_123 or (k141_100_56 and k141_4_17)
   MetaNetX MNXR95143

6. Acyl-[acyl-carrier-protein] synthetase  (n-C12:0) (AACPS7), EC 6.2.1.
   Acyl carrier protein + ATP + Dodecanoate (n-C12:0) => AMP + Dodecanoyl-ACP (n-C12:0ACP) + Diphosphate  (cytosol)
   Genes: k141_100_56 or k141_43_123 or (k141_100_56 and k141_4_17)
   MetaNetX MNXR95146

7. Acyl-[acyl-carrier-protein] synthetase  (n-C8:0) (AACPS9), EC 6.2.1.
   Acyl carrier protein + ATP + Octanoate (n-C8:0) => AMP + Octanoyl-ACP (n-C8:0ACP) + Diphosphate  (cytosol)
   Genes: k141_100_56 or k141_43_123 or (k141_100_56 and k141_4_17)
   MetaNetX MNXR95148

8. D-alanine-D-alanine ligase (reversible) (ALAALAr), EC 6.3.2.4
   2 D-Alanine + ATP <=> ADP + D-Alanyl-D-alanine + H+ + Phosphate  (cytosol)
   Genes: k141_108_92 or k141_55_7 or k141_94_121
   Rhea 11224, 11225; KEGG R01150; MetaNetX MNXR95678

9. UDP-N-acetylmuramoyl-L-alanyl-D-glutamyl-meso-2,6-diaminopimeloyl-D-alanyl-D-alanine synthetase (UGMDDS), EC 6.3.2.10
   D-Alanyl-D-alanine + ATP + UDP-N-acetylmuramoyl-L-alanyl-D-gamma-glutamyl-meso-2,6-diaminopimelate => ADP + H+ + Phosphate + UDP-N-acetylmuramoyl-L-alanyl-D-glutamyl-meso-2,6-diaminopimeloyl-D-alanyl-D-alanine  (cytosol)
   Genes: k141_78_57
   MetaNetX MNXR105094

10. Phospho-N-acetylmuramoyl-pentapeptide-transferase (meso-2,6-diaminopimelate) (PAPPT3), EC 2.7.8.13
   Undecaprenyl phosphate + UDP-N-acetylmuramoyl-L-alanyl-D-glutamyl-meso-2,6-diaminopimeloyl-D-alanyl-D-alanine => Undecaprenyl-diphospho-N-acetylmuramoyl-L-alanyl-D-glutamyl-meso-2,6-diaminopimeloyl-D-alanyl-D-alanine + UMP  (cytosol)
   Genes: k141_14_28
   MetaNetX MNXR102373

11. UDP-N-acetylglucosamine-N-acetylmuramyl-(pentapeptide)pyrophosphoryl-undecaprenol N-acetylglucosamine transferase (UAGPT3), EC 2.4.1.227
   UDP-N-acetyl-D-glucosamine + Undecaprenyl-diphospho-N-acetylmuramoyl-L-alanyl-D-glutamyl-meso-2,6-diaminopimeloyl-D-alanyl-D-alanine => H+ + Undecaprenyl-diphospho-N-acetylmuramoyl-(N-acetylglucosamine)-L-ala-D-glu-meso-2,6-diaminopimeloyl-D-ala-D-ala + UDP  (cytosol)
   Genes: k141_14_32
   Rhea 31227, 31228; KEGG R05032, R06174; MetaNetX MNXR139325

12. Fatty-acid-CoA ligase (decanoate transport via vectoral Co-A coupling) (FACOAL100t2pp)
   ATP [cytosol] + CoA [cytosol] + Decanoate (n-C10:0) [periplasm] + H+ [periplasm] => AMP [cytosol] + Decanoyl-CoA (n-C10:0CoA) [cytosol] + H+ [cytosol] + Diphosphate [cytosol]
   Genes: k141_106_48 or k141_2_76 or k141_43_123 or k141_92_23
   MetaNetX MNXR99142

13. Fatty-acid-CoA thioesterase (decanoate) (FACOAE100), EC 3.1.2.2
   Decanoyl-CoA (n-C10:0CoA) + H2O => CoA + Decanoate (n-C10:0) + H+  (cytosol)
   MetaNetX MNXR99127

14. Fatty-acid-CoA ligase (dodecanoate transport via vectoral Co-A coupling) (FACOAL120t2pp)
   ATP [cytosol] + CoA [cytosol] + Dodecanoate (n-C12:0) [periplasm] + H+ [periplasm] => AMP [cytosol] + Dodecanoyl-CoA (n-C12:0CoA) [cytosol] + H+ [cytosol] + Diphosphate [cytosol]
   Genes: k141_106_48 or k141_2_76 or k141_43_123 or k141_92_23
   MetaNetX MNXR99144

15. Fatty-acid-CoA thioesterase (dodecanoate) (FACOAE120), EC 3.1.2.2
   Dodecanoyl-CoA (n-C12:0CoA) + H2O => CoA + Dodecanoate (n-C12:0) + H+  (cytosol)
   MetaNetX MNXR99128

16. Fatty-acid-CoA ligase (tetradecanoate transport via vectoral Co-A coupling) (FACOAL140t2pp)
   ATP [cytosol] + CoA [cytosol] + H+ [periplasm] + Tetradecanoate (n-C14:0) [periplasm] => AMP [cytosol] + H+ [cytosol] + Diphosphate [cytosol] + Tetradecanoyl-CoA (n-C14:0CoA) [cytosol]
   Genes: k141_106_48 or k141_2_76 or k141_43_123 or k141_92_23
   MetaNetX MNXR99147

17. Fatty-acid-CoA thioesterase (tetradecanoate) (FACOAE140), EC 3.1.2.2
   H2O + Tetradecanoyl-CoA (n-C14:0CoA) => CoA + H+ + Tetradecanoate (n-C14:0)  (cytosol)
   MetaNetX MNXR99129

18. Fatty-acid-CoA ligase (tetradecenoate transport via vectoral Co-A coupling) (FACOAL141t2pp)
   ATP [cytosol] + CoA [cytosol] + H+ [periplasm] + Tetradecenoate (n-C14:1) [periplasm] => AMP [cytosol] + H+ [cytosol] + Diphosphate [cytosol] + Tetradecenoyl-CoA (n-C14:1CoA) [cytosol]
   Genes: k141_106_48 or k141_2_76 or k141_43_123 or k141_92_23
   MetaNetX MNXR99149

19. Fatty-acid-CoA thioesterase (tetradecenoate) (FACOAE141)
   H2O + Tetradecenoyl-CoA (n-C14:1CoA) => CoA + H+ + Tetradecenoate (n-C14:1)  (cytosol)
   MetaNetX MNXR99130

20. Fatty-acid-CoA ligase (hexadecanoate transport via vectoral Co-A coupling) (FACOAL160t2pp)
   ATP [cytosol] + CoA [cytosol] + H+ [periplasm] + Hexadecanoate (n-C16:0) [periplasm] => AMP [cytosol] + H+ [cytosol] + Palmitoyl-CoA (n-C16:0CoA) [cytosol] + Diphosphate [cytosol]
   Genes: k141_106_48 or k141_2_76 or k141_43_123 or k141_92_23
   Rhea 51716, 51717; MetaNetX MNXR99155

21. Fatty-acid-CoA thioesterase (hexadecanoate) (FACOAE160), EC 3.1.2.2, 3.1.2.22
   H2O + Palmitoyl-CoA (n-C16:0CoA) => CoA + H+ + Hexadecanoate (n-C16:0)  (cytosol)
   Rhea 16645, 16646; KEGG R01274; MetaNetX MNXR99131

22. Fatty-acid-CoA ligase (hexadecenoate transport via vectoral Co-A coupling) (FACOAL161t2pp)
   ATP [cytosol] + CoA [cytosol] + H+ [periplasm] + Hexadecenoate (n-C16:1) [periplasm] => AMP [cytosol] + H+ [cytosol] + Hexadecenoyl-CoA (n-C16:1CoA) [cytosol] + Diphosphate [cytosol]
   Genes: k141_106_48 or k141_2_76 or k141_43_123 or k141_92_23
   MetaNetX MNXR99158

23. Fatty-acid-CoA thioesterase (hexadecenoate) (FACOAE161)
   H2O + Hexadecenoyl-CoA (n-C16:1CoA) => CoA + H+ + Hexadecenoate (n-C16:1)  (cytosol)
   MetaNetX MNXR99132

24. Fatty-acid-CoA ligase (octadecanoate transport via vectoral Co-A coupling) (FACOAL180t2pp)
   ATP [cytosol] + CoA [cytosol] + H+ [periplasm] + Octadecanoate (n-C18:0) [periplasm] => AMP [cytosol] + H+ [cytosol] + Diphosphate [cytosol] + Stearoyl-CoA (n-C18:0CoA) [cytosol]
   Genes: k141_106_48 or k141_2_76 or k141_43_123 or k141_92_23
   Rhea 51720, 51721; MetaNetX MNXR99167

25. Fatty-acid-CoA thioesterase (octadecanoate) (FACOAE180), EC 3.1.2.2
   H2O + Stearoyl-CoA (n-C18:0CoA) => CoA + H+ + Octadecanoate (n-C18:0)  (cytosol)
   Rhea 30139, 30140; KEGG R08174; MetaNetX MNXR99133

26. Fatty-acid-CoA ligase (octadecenoate transport via vectoral Co-A coupling) (FACOAL181t2pp)
   ATP [cytosol] + CoA [cytosol] + H+ [periplasm] + Octadecenoate (n-C18:1) [periplasm] => AMP [cytosol] + H+ [cytosol] + Octadecenoyl-CoA (n-C18:1CoA) [cytosol] + Diphosphate [cytosol]
   Genes: k141_106_48 or k141_2_76 or k141_43_123 or k141_92_23
   MetaNetX MNXR99173

27. Fatty-acid-CoA ligase (hexanoate transport via vectoral Co-A coupling) (FACOAL60t2pp)
   ATP [cytosol] + CoA [cytosol] + H+ [periplasm] + Hexanoate (n-C6:0) [periplasm] => AMP [cytosol] + H+ [cytosol] + Hexanoyl-CoA (n-C6:0CoA) [cytosol] + Diphosphate [cytosol]
   Genes: k141_106_48 or k141_2_76 or k141_43_123 or k141_92_23
   MetaNetX MNXR99204

28. Fatty-acid-CoA thioesterase (hexanoate) (FACOAE60)
   H2O + Hexanoyl-CoA (n-C6:0CoA) => CoA + H+ + Hexanoate (n-C6:0)  (cytosol)
   MetaNetX MNXR99139

29. Fatty-acid-CoA ligase (octanoate transport via vectoral Co-A coupling) (FACOAL80t2pp)
   ATP [cytosol] + CoA [cytosol] + H+ [periplasm] + Octanoate (n-C8:0) [periplasm] => AMP [cytosol] + H+ [cytosol] + Octanoyl-CoA (n-C8:0CoA) [cytosol] + Diphosphate [cytosol]
   Genes: k141_106_48 or k141_2_76 or k141_43_123 or k141_92_23
   Rhea 51824, 51825; MetaNetX MNXR99206

30. Glucosamine-1-phosphate N-acetyltransferase (G1PACT), EC 2.3.1.157, 2.3.1.4
   Acetyl-CoA + D-Glucosamine 1-phosphate => N-Acetyl-D-glucosamine 1-phosphate + CoA + H+  (cytosol)
   Genes: k141_106_23 or k141_46_8 or k141_94_109
   MetaNetX MNXR99841

31. UDP-N-acetylglucosamine diphosphorylase (UAGDP), EC 2.7.7.23
   N-Acetyl-D-glucosamine 1-phosphate + H+ + UTP => Diphosphate + UDP-N-acetyl-D-glucosamine  (cytosol)
   Genes: k141_106_23 or k141_46_8 or k141_94_109
   MetaNetX MNXR105033

32. UDP-N-acetylglucosamine 1-carboxyvinyltransferase (UAGCVT), EC 2.5.1.7
   Phosphoenolpyruvate + UDP-N-acetyl-D-glucosamine => Phosphate + UDP-N-acetyl-3-O-(1-carboxyvinyl)-D-glucosamine  (cytosol)
   Genes: k141_108_46
   Rhea 18681, 18682; KEGG R00660; MetaNetX MNXR105032

33. UDP-N-acetylenolpyruvoylglucosamine reductase (UAPGR), EC 1.3.1.98
   H+ + NADPH + UDP-N-acetyl-3-O-(1-carboxyvinyl)-D-glucosamine => NADP+ + UDP-N-acetylmuramate  (cytosol)
   Genes: k141_94_13
   Rhea 12248, 12249; KEGG R03192; MetaNetX MNXR141027

34. UDP-N-acetylmuramoyl-L-alanine synthetase (UAMAS), EC 6.3.2.8
   L-Alanine + ATP + UDP-N-acetylmuramate => ADP + H+ + Phosphate + UDP-N-acetylmuramoyl-L-alanine  (cytosol)
   Genes: k141_14_30 or k141_14_34
   Rhea 23372, 23373; KEGG R03193; MetaNetX MNXR141024

35. UDP-N-acetylmuramoyl-L-alanyl-D-glutamate synthetase (UAMAGS), EC 6.3.2.9
   ATP + D-Glutamate + UDP-N-acetylmuramoyl-L-alanine => ADP + H+ + Phosphate + UDP-N-acetylmuramoyl-L-alanyl-D-glutamate  (cytosol)
   Genes: k141_14_30
   Rhea 16429, 16430; KEGG R02783; MetaNetX MNXR105038

36. UDP-N-acetylmuramoyl-L-alanyl-D-glutamyl-meso-2,6-diaminopimelate synthetase (UAAGDS), EC 6.3.2.13
   Meso-2,6-Diaminoheptanedioate + ATP + UDP-N-acetylmuramoyl-L-alanyl-D-glutamate => ADP + H+ + Phosphate + UDP-N-acetylmuramoyl-L-alanyl-D-gamma-glutamyl-meso-2,6-diaminopimelate  (cytosol)
   Genes: k141_14_27
   MetaNetX MNXR105013

37. UTP-glucose-1-phosphate uridylyltransferase (irreversible) (GALUi), EC 2.7.7.64, 2.7.7.9
   D-Glucose 1-phosphate + H+ + UTP => Diphosphate + UDPglucose  (cytosol)
   Genes: k141_106_10 or k141_46_8
   Rhea 19889, 19890; KEGG R00289; MetaNetX MNXR143121

38. Glutamine-fructose-6-phosphate transaminase (GF6PTA), EC 2.6.1.16
   D-Fructose 6-phosphate + L-Glutamine => D-Glucosamine 6-phosphate + L-Glutamate  (cytosol)
   Genes: k141_74_15
   MetaNetX MNXR100107

39. Phosphoglucosamine mutase (PGAMT), EC 5.4.2.10
   D-Glucosamine 1-phosphate <=> D-Glucosamine 6-phosphate  (cytosol)
   Genes: k141_103_37 or k141_33_115
   Rhea 23424, 23425; KEGG R02060; MetaNetX MNXR102526

40. Glutamate racemase (GLUR), EC 5.1.1.3
   D-Glutamate <=> L-Glutamate  (cytosol)
   Genes: k141_55_16
   Rhea 12813, 12814; KEGG R00260; MetaNetX MNXR100288

41. Mannose-1-phosphate guanylyltransferase (GDP) (MAN1PT2), EC 2.7.7.22
   GDP + H+ + D-Mannose 1-phosphate => GDP-D-mannose + Phosphate  (cytosol)
   Genes: k141_106_10 or k141_74_11 or k141_92_22
   Rhea 12905, 12906; KEGG R00883; MetaNetX MNXR101376

42. Myo-inositol 1-phosphatase (MI1PP), EC 3.1.3.25
   H2O + 1D-myo-Inositol 1-phosphate => Myo-Inositol + Phosphate  (cytosol)
   Genes: k141_92_42
   Rhea 27670, 27671; KEGG R01185; MetaNetX MNXR101570

43. Undecaprenyl-diphosphatase (UDCPDP)
   H2O + Undecaprenyl diphosphate => H+ + Phosphate + Undecaprenyl phosphate  (cytosol)
   Genes: k141_21_9 or k141_54_57
   Rhea 17069, 17070; MetaNetX MNXR105042

44. Undecaprenyl-diphosphatase (periplasm) (UDCPDPex)
   H2O + Undecaprenyl diphosphate => H+ + Phosphate + Undecaprenyl phosphate  (extracellular space)
   Genes: k141_54_57
   Rhea 17069, 17070; MetaNetX MNXR105042